Polyketide sugar unit biosynthesis - Rhizorhabdus wittichii DC-6
KEGG pathway sphd00523
Organism: Rhizorhabdus wittichii DC-6 (Prokaryotes > Bacteria > Alphaproteobacteria > Rhizorhabdus)
The steps and any description are KEGG's general ones. This genome's genes are matched to them by orthology.
Class: Metabolism > Metabolism of terpenoids and polyketides

dTDP-L-Rha biosynthesis, Glc-1P => dTDP-L-Rha (module M00793, complete in this genome):
1. D-Glucose 1-phosphate => dTDP-glucose. dTTP + D-Glucose 1-phosphate <=> Diphosphate + dTDP-glucose (R02328, EC 2.7.7.24). Catalysed by glucose-1-phosphate thymidylyltransferase: HY78_04070.
2. dTDP-glucose => dTDP-4-oxo-6-deoxy-D-glucose. dTDP-glucose <=> dTDP-4-oxo-6-deoxy-D-glucose + H2O (R06513, EC 4.2.1.46). Catalysed by dTDP-glucose 4,6-dehydratase: HY78_04080.
3. dTDP-4-oxo-6-deoxy-D-glucose <=> dTDP-4-dehydro-beta-L-rhamnose (R06514, EC 5.1.3.13). Catalysed by dTDP-4-dehydrorhamnose 3,5-epimerase: HY78_02600, HY78_04085.
4. dTDP-4-dehydro-beta-L-rhamnose => dTDP-L-rhamnose. dTDP-L-rhamnose + NADP+ <=> dTDP-4-dehydro-beta-L-rhamnose + NADPH + H+ (R02777, EC 1.1.1.133). Catalysed by dTDP-4-dehydrorhamnose reductase: HY78_04075.

Modules complete in this genome:
dTDP-L-Rha biosynthesis, Glc-1P => dTDP-L-Rha (M00793)
